One subsystem of S1SBMLmodel (MolecularBioinformatics/NAD-GSMM), a genome-scale metabolic model of Homo sapiens: 5 reactions and 6 genes.

1. MDH (S)-Malate + NAD+ --> Oxaloacetate + NADH + H+, EC 1.1.1.37
   (S)-Malate + NAD ⇌ H + NADH + Oxaloacetate  (unknownCompartment1)
   Genes: MDH1

2. ASPTA L-Aspartate + 2-Oxoglutarate --> Oxaloacetate + L-Glutamate, EC 2.6.1.1
   2-Oxoglutarate + L-Aspartate ⇌ L-Glutamate + Oxaloacetate  (unknownCompartment1)
   Genes: GOT1

3. ASPGLUmB MitoCore Glutamate/Aspartate Antiporter (AGC1) - glutamate (in) for aspartate (out)
   L-Aspartate [unknownCompartment2] + L-Glutamate [unknownCompartment1] + H [unknownCompartment1] + Proton Motive Force [unknownCompartment1] → L-Aspartate [unknownCompartment1] + L-Glutamate [unknownCompartment2] + H [unknownCompartment2] + Proton Motive Force [unknownCompartment2]
   Genes: SLC25A12 or SLC25A13

4. ASPTAm L-Aspartate + 2-Oxoglutarate --> Oxaloacetate + L-Glutamate, EC 2.6.1.1
   2-Oxoglutarate + L-Aspartate ⇌ L-Glutamate + Oxaloacetate  (unknownCompartment2)
   Genes: GOT2

5. AKGMALtm Malate - Oxoglutarate (OGC) Antiporter
   2-Oxoglutarate [unknownCompartment2] + (S)-Malate [unknownCompartment1] ⇌ 2-Oxoglutarate [unknownCompartment1] + (S)-Malate [unknownCompartment2]
   Genes: SLC25A11

Genes: GOT1, MDH1, SLC25A11, SLC25A12, SLC25A13, GOT2

Subsystem: Malate aspartate shuttle